BC01_08 (blhansen/GEM_method_review): Nucleotide Salvage Pathway
Organism: an organism or community that the file does not name
31 reactions and 50 genes.
The model file names no subsystems; reactions are grouped by the subsystem or pathway that their identifiers have in BiGG, VMH, KEGG or MetaCyc, so a group may be only a fragment of its pathway.

- ATP(4-) -> 3',5'-cyclic AMP(1-) + diphosphate(3-) in the cytoplasm. adenylate cyclase (EC 4.6.1.1), encoded by HGNC:21285 or HGNC:232 or HGNC:233 or HGNC:234 or HGNC:235 or HGNC:236 or HGNC:237 or HGNC:238 or HGNC:239 or HGNC:240.
- 3',5'-cyclic AMP(1-) + H2O -> AMP(2-) + H+ in the cytoplasm. 3,5-cyclic-nucleotide phosphodiesterase (EC 3.1.4.17, 3.1.4.53), encoded by HGNC:8772 or HGNC:8773 or HGNC:8774 or HGNC:8775 or HGNC:8776 or HGNC:8777 or HGNC:8778 or HGNC:8779 or HGNC:8780 or HGNC:8781 or HGNC:8782 or HGNC:8783 or HGNC:8791 or HGNC:8792 or HGNC:8793 or HGNC:8794.
- AMP(2-) + GTP(4-) <-> ADP(3-) + GDP(3-) in the cytoplasm. adentylate kinase (GTP) (EC 2.7.4.10, 2.7.4.4), encoded by HGNC:365.
- ATP(4-) + GDP(3-) <-> ADP(3-) + GTP(4-) in the cytoplasm. nucleoside-diphosphate kinase (ATP:GDP) (EC 2.7.4.6), encoded by HGNC:20461 or HGNC:20567 or (HGNC:7849 and HGNC:7850) or HGNC:7851.
- ATP(4-) + UDP(3-) <-> ADP(3-) + UTP(4-) in the cytoplasm. nucleoside-diphosphate kinase (ATP:UDP) (EC 2.7.4.6), encoded by HGNC:20461 or HGNC:20567 or (HGNC:7849 and HGNC:7850) or HGNC:7851.
- ATP(4-) + CDP(3-) <-> ADP(3-) + CTP(4-) in the cytoplasm. nucleoside-diphosphate kinase (ATP:CDP) (EC 2.7.4.6), encoded by HGNC:20461 or HGNC:20567 or (HGNC:7849 and HGNC:7850) or HGNC:7851.
- ATP(4-) + dTDP(3-) <-> ADP(3-) + dTTP(4-) in the cytoplasm. nucleoside-diphosphate kinase (ATP:dTDP) (EC 2.7.4.6), encoded by HGNC:20461 or HGNC:20567 or (HGNC:7849 and HGNC:7850) or HGNC:7851.
- ATP(4-) + dGDP(2-) <-> ADP(3-) + dGTP in the cytoplasm. Nucleoside-diphosphate kinase (ATP:dGDP) (EC 2.7.4.6), encoded by HGNC:20461 or HGNC:20567 or (HGNC:7849 and HGNC:7850) or HGNC:7851.
- ATP(4-) + dUDP(3-) <-> ADP(3-) + dUTP in the cytoplasm. Nucleoside-diphosphate kinase (ATP:dUDP) (EC 2.7.4.6), encoded by HGNC:20461 or HGNC:20567 or (HGNC:7849 and HGNC:7850) or HGNC:7851.
- ATP(4-) + dCDP(3-) <-> ADP(3-) + dCTP in the cytoplasm. nucleoside-diphosphate kinase (ATP:dCDP) (EC 2.7.4.6), encoded by HGNC:20461 or HGNC:20567 or (HGNC:7849 and HGNC:7850) or HGNC:7851.
- ATP(4-) + dADP(3-) <-> ADP(3-) + dATP(4-) in the cytoplasm. Nucleoside-diphosphate kinase (ATP:dADP) (EC 2.7.4.6), encoded by HGNC:20461 or HGNC:20567 or (HGNC:7849 and HGNC:7850) or HGNC:7851.
- GDP(3-) + thioredoxin -> dGDP(2-) + H2O + thioredoxin disulfide in the cytoplasm. ribonucleoside-diphosphate reductase (GDP) (EC 1.17.4.1), encoded by (HGNC:10451 and HGNC:10452) or HGNC:17296.
- AMP(2-) + H2O -> adenosine + phosphate in the cytoplasm. 5-nucleotidase (AMP) (EC 3.1.3.5), encoded by HGNC:17144 or HGNC:17818 or HGNC:17820 or HGNC:8022.
- adenine + 5-O-phosphonato-alpha-D-ribofuranosyl diphosphate(5-) -> AMP(2-) + diphosphate(3-) in the cytoplasm. adenine phosphoribosyltransferase (EC 2.4.2.7, 2.4.2.8), encoded by HGNC:626.
- guanine + 5-O-phosphonato-alpha-D-ribofuranosyl diphosphate(5-) -> GMP(2-) + diphosphate(3-) in the cytoplasm. guanine phosphoribosyltransferase (EC 2.4.2.22, 2.4.2.7, 2.4.2.8), encoded by HGNC:5157.
- GMP(2-) + H2O -> guanosine + phosphate in the cytoplasm. 5-nucleotidase (GMP) (EC 3.1.3.5), encoded by HGNC:17818 or HGNC:17820 or HGNC:8021 or HGNC:8022.
- hypoxanthine + 5-O-phosphonato-alpha-D-ribofuranosyl diphosphate(5-) -> IMP(2-) + diphosphate(3-) in the cytoplasm. hypoxanthine phosphoribosyltransferase (Hypoxanthine) (EC 2.4.2.8), encoded by HGNC:5157.
- H2O + IMP(2-) -> inosine + phosphate in the cytoplasm. 5-nucleotidase (IMP) (EC 3.1.3.5, 3.1.3.99), encoded by HGNC:17818 or HGNC:17820 or HGNC:8021 or HGNC:8022.
- ATP(4-) + inosine -> ADP(3-) + H+ + IMP(2-) in the cytoplasm. insosine kinase (EC 2.7.1.73), no gene assigned.
- dUMP(2-) + H2O -> 2'-deoxyuridine + phosphate in the cytoplasm. 5-nucleotidase (dUMP) (EC 3.1.3.5, 3.1.3.89), encoded by HGNC:17144 or HGNC:17820.
- H2O + 5'-xanthylate(2-) -> phosphate + xanthosine in the cytoplasm. 5-nucleotidase (XMP) (EC 3.1.3.5), encoded by HGNC:17144 or HGNC:17818 or HGNC:17820 or HGNC:8021 or HGNC:8022.
- H2O + UMP(2-) -> phosphate + uridine in the cytoplasm. 5-nucleotidase (UMP) (EC 3.1.3.5), encoded by HGNC:17820.
- phosphate + uridine <-> alpha-D-ribose 1-phosphate(2-) + uracil in the cytoplasm. pyrimidine-nucleoside phosphorylase (uracil) (EC 2.4.2.2, 2.4.2.3), encoded by HGNC:12576 or HGNC:23061.
- dCMP(2-) + H2O -> 2'-deoxycytidine + phosphate in the cytoplasm. 5-nucleotidase (dCMP) (EC 3.1.3.5, 3.1.3.89), encoded by HGNC:17144 or HGNC:17818 or HGNC:17820 or HGNC:4678 or HGNC:8021.
- dAMP(2-) + H2O -> 2'-deoxyadenosine + phosphate in the cytoplasm. 5-nucleotidase (dAMP) (EC 3.1.3.5, 3.1.3.89), encoded by HGNC:17144 or HGNC:17818 or HGNC:17820 or HGNC:8021 or HGNC:8022.
- dGMP(2-) + H2O -> 2'-deoxyguanosine + phosphate in the cytoplasm. 5-nucleotidase (dGMP) (EC 3.1.3.5, 3.1.3.89), encoded by HGNC:17144 or HGNC:17818 or HGNC:17820 or HGNC:8021 or HGNC:8022.
- dUMP(2-) + (6R)-5,10-methylenetetrahydrofolate(2-) -> dihydrofolate(2-) + dTMP(2-) in the cytoplasm. thymidylate synthase (EC 2.1.1.45), encoded by HGNC:12441.
- dTMP(2-) + H2O -> phosphate + thymidine in the cytoplasm. 5-nucleotidase (dTMP) (EC 3.1.3.35, 3.1.3.5, 3.1.3.89), encoded by HGNC:17144 or HGNC:17818 or HGNC:17820 or HGNC:8021 or HGNC:8022.
- cytidine + H2O + H+ -> ammonium + uridine in the cytoplasm. cytidine deaminase (EC 3.5.4.5), encoded by HGNC:1712 or HGNC:13203.
- ATP(4-) + cytidine -> ADP(3-) + CMP(2-) + H+ in the cytoplasm. ATPcytidine 5-phosphotransferase (EC 2.7.1.213, 2.7.1.48), encoded by HGNC:12562 or HGNC:14859.
- CMP(2-) + H2O -> cytidine + phosphate in the cytoplasm. 5-nucleotidase (CMP) (EC 3.1.3.5, 3.1.3.91), encoded by HGNC:17144 or HGNC:17818 or HGNC:17820 or HGNC:8021 or HGNC:8022.